Pathway: Sulfoquinovose metabolism - Nostoc sp. UHCC 0870
KEGG pathway nosc00566
Organism: Nostoc sp. UHCC 0870 (Prokaryotes > Bacteria > Cyanobacteriota > Nostoc)
Genes are placed on KEGG's reference pathway by orthology. The organism may not use every step.
Only part of this genome's gene assignments is listed here.

Reactions
  (2R)-3-Sulfolactate <=> 3-Sulfopyruvate. (2R)-3-Sulfolactate + NAD+ <=> 3-Sulfopyruvate + NADH + H+ (R07136, EC 1.1.1.37). Catalysed by malate dehydrogenase: mdh (L6494_20465).
